525284.18 (emmamglass/Gardnerella_Pangenome): Purine metabolism
Organism: Gardnerella vaginalis ATCC 14019
67 reactions and 68 genes.
The model file names no subsystems; reactions are grouped by the subsystem or pathway that their identifiers have in BiGG, VMH, KEGG or MetaCyc, so a group may be only a fragment of its pathway.
Gene identifiers with a prefix, such as rpe:RPE_1761, appear to be sequence matches in KEGG and can belong to other species.

1. Sulfate Adenylyltransferase, EC 2.7.7.4
   APS + PPi → Sulfate + ATP  (cytosol)
   Genes: rpe:RPE_1761 or abq:ABAZ39_06030 or gak:X907_0578 or azt:TSH58p_03810

2. Adenylylsulfate Kinase, EC 2.7.1.25
   ATP + APS ⇌ 3-phosphoadenylylsulfate + ADP + H+  (cytosol)
   Genes: rpe:RPE_1761 or abq:ABAZ39_06030 or gak:X907_0578 or azt:TSH58p_03810

3. Deoxyadenosine 5'-Triphosphate:Dna Deoxynucleotidyltransferase (Dna-Directed), EC 2.7.7.7
   PPi → dATP  (cytosol)
   Genes: gvg:HMPREF0421_20736 or gvg:HMPREF0421_20270 or brm:Bmur_2247 or gvg:HMPREF0421_20519 or hho:HydHO_0530 or gvg:HMPREF0421_20044 or sti:Sthe_0940 or gvg:HMPREF0421_20779 or sphd:HY78_02190 or gvg:HMPREF0421_21184 or gvg:HMPREF0421_20562 or gvg:HMPREF0421_20127

4. dATP:pyruvate 2-O-phosphotransferase, EC 2.7.1.40
   Phosphoenolpyruvate + H+ + dADP ⇌ Pyruvate + dATP  (cytosol)
   Genes: gvg:HMPREF0421_20976

5. GTP:pyruvate 2-O-phosphotransferase, EC 2.7.1.40
   GDP + Phosphoenolpyruvate + H+ ⇌ Pyruvate + GTP  (cytosol)
   Genes: gvg:HMPREF0421_20976

6. dATP:pyruvate O2-phosphotransferase, EC 2.7.1.40
   Phosphoenolpyruvate + H+ + dGDP ⇌ Pyruvate + dGTP  (cytosol)
   Genes: gvg:HMPREF0421_20976

7. 2'-Deoxyguanosine 5'-triphosphate diphosphohydrolase, EC 3.6.1.-, 3.6.1.19
   H2O + dGTP → dGMP + PPi + 2 H+  (cytosol)
   Genes: htq:FRZ44_51300 or cst:CLOST_0588 or gvg:HMPREF0421_20398

8. 2'-Deoxyguanosine 5'-monophosphate phosphohydrolase, EC 3.1.3.5
   H2O + dGMP → Deoxyguanosine + Phosphate  (cytosol)
   Genes: bih:BIP78_1623

9. dGTP triphosphohydrolase, EC 3.1.5.1
   H2O + dGTP ⇌ Triphosphate + Deoxyguanosine + H+  (cytosol)
   Genes: gvg:HMPREF0421_20910

10. Dgmp Phosphotransferase, EC 2.7.4.12, 2.7.4.8
   ATP + H+ + dGMP ⇌ ADP + dGDP  (cytosol)
   Genes: gvg:HMPREF0421_20760

11. 2'-Deoxyguanosine 5'-diphosphate:oxidized-thioredoxin, EC 1.17.4.1
   GDP + trdrd ⇌ dGDP + H2O + trdox  (cytosol)
   Genes: gvg:HMPREF0421_21333 or gvg:HMPREF0421_21332 or mev:Metev_0772

12. 2'-Deoxyadenosine 5'-diphosphate:oxidized-thioredoxin, EC 1.17.4.1
   ADP + trdrd ⇌ dADP + H2O + trdox  (cytosol)
   Genes: gvg:HMPREF0421_21333 or gvg:HMPREF0421_21332 or mev:Metev_0772

13. Atp:Damp Phosphotransferase, EC 2.7.4.11, 2.7.4.3
   ATP + H+ + dAMP ⇌ ADP + dADP  (cytosol)
   Genes: gvg:HMPREF0421_21262

14. Deoxyguanosine 5'-Triphosphate:Dna Deoxynucleotidyltransferase (Dna-Directed), EC 2.7.7.7
   PPi → dGTP  (cytosol)
   Genes: gvg:HMPREF0421_20736 or gvg:HMPREF0421_20270 or brm:Bmur_2247 or gvg:HMPREF0421_20519 or hho:HydHO_0530 or gvg:HMPREF0421_20044 or sti:Sthe_0940 or gvg:HMPREF0421_20779 or sphd:HY78_02190 or gvg:HMPREF0421_21184 or gvg:HMPREF0421_20562 or gvg:HMPREF0421_20127

15. 2'-Deoxyinosine-5'-triphosphate pyrophosphohydrolase, EC 3.6.1.-, 3.6.1.19
   dITP + H2O → dIMP + PPi + 2 H+  (cytosol)
   Genes: htq:FRZ44_51300 or cst:CLOST_0588 or gvg:HMPREF0421_20398

16. GTP diphosphohydrolase (diphosphate-forming), EC 3.6.1.19, 3.6.1.8
   GTP + H2O → GMP + PPi + 2 H+  (cytosol)
   Genes: htq:FRZ44_51300 or cst:CLOST_0588 or gvg:HMPREF0421_20398

17. 5'-AMP nucleotidase, EC 3.1.3.5
   H2O + GMP ⇌ Guanosine + Phosphate  (cytosol)
   Genes: bih:BIP78_1623

18. Guanosine ribohydrolase, EC 3.2.2.1
   H2O + Guanosine ⇌ Guanine + beta-D-Ribofuranose  (cytosol)
   Genes: gvg:HMPREF0421_21146 or gvh:HMPREF9231_1032 or gvg:HMPREF0421_20900

19. Diphosphate 5-Phospho-Alpha-D-Ribosyltransferase, EC 2.4.2.22, 2.4.2.7, 2.4.2.8
   PRPP + Guanine → PPi + H+ + GMP  (cytosol)
   Genes: gvg:HMPREF0421_20854 or syf:Synpcc7942_2454 or gvh:HMPREF9231_0433 or gvg:HMPREF0421_20441

20. Guanylate Kinase, EC 2.7.4.8
   ATP + H+ + GMP ⇌ ADP + GDP  (cytosol)
   Genes: gvg:HMPREF0421_20760

21. Inosinase, EC 3.2.2.1, 3.2.2.2
   H2O + Inosine ⇌ HYXN + beta-D-Ribofuranose  (cytosol)
   Genes: gvg:HMPREF0421_21146 or gvh:HMPREF9231_1032 or gvg:HMPREF0421_20900

22. Hypoxanthine Phosphoribosyltransferase, EC 2.4.2.8
   PRPP + HYXN → PPi + H+ + IMP  (cytosol)
   Genes: gvg:HMPREF0421_20441

23. 5'-AMP nucleotidase, EC 3.1.3.5, 3.1.3.99
   H2O + IMP ⇌ Inosine + Phosphate  (cytosol)
   Genes: bih:BIP78_1623

24. IMP dehydrogenase, EC 1.1.1.205
   H2O + NAD + IMP ⇌ NADH + H+ + XMP  (cytosol)
   Genes: gvg:HMPREF0421_20803 or gvg:HMPREF0421_20943

25. Xanthosine 5'-Phosphate Phosphohydrolase, EC 3.1.3.5
   H2O + XMP → Xanthosine + Phosphate  (cytosol)
   Genes: bih:BIP78_1623

26. RXN0-363, EC 3.2.2.1, 3.2.2.8
   H2O + Xanthosine ⇌ XAN + D-Ribose  (cytosol)
   Genes: gvg:HMPREF0421_21146 or gvh:HMPREF9231_1032 or gvg:HMPREF0421_20900

27. Xmp:Pyrophosphate Phosphoribosyltransferase, EC 2.4.2.22, 2.4.2.8
   PRPP + XAN → PPi + H+ + XMP  (cytosol)
   Genes: gvh:HMPREF9231_0433 or gvg:HMPREF0421_20441

28. Gmp Synthetase, EC 6.3.4.1, 6.3.5.2
   ATP + NH3 + XMP → PPi + AMP + 3 H+ + GMP  (cytosol)
   Genes: gvg:HMPREF0421_20578

29. GMP synthase, EC 6.3.5.2
   H2O + ATP + L-Glutamine + XMP → PPi + AMP + L-Glutamate + 3 H+ + GMP  (cytosol)
   Genes: gvg:HMPREF0421_20578

30. ADENYLOSUCCINATE-SYNTHASE-RXN, EC 6.3.4.4
   GTP + L-Aspartate + IMP → Adenylosuccinate + Phosphate + GDP + 2 H+  (cytosol)
   Genes: gvg:HMPREF0421_20055

31. 6-N-(1,2-dicarboxyethyl)AMP AMP-lyase, EC 4.3.2.2
   Adenylosuccinate ⇌ AMP + Fumarate  (cytosol)
   Genes: gvg:HMPREF0421_20644

32. 6-N-(1,2-Dicarboxyethyl)Amp Amp-Lyase, EC 4.3.2.2
   SAICAR ⇌ Fumarate + AICAR  (cytosol)
   Genes: gvg:HMPREF0421_20644

33. 10-Formyltetrahydrofolate:5'-phosphoribosyl-5-amino-4-, EC 2.1.2.3
   10-Formyltetrahydrofolate + AICAR ⇌ FAICAR + Tetrahydrofolate  (cytosol)
   Genes: gvg:HMPREF0421_20852

34. Phosphoribosylglycinamide Formyltransferase, EC 2.1.2.2
   10-Formyltetrahydrofolate + GAR ⇌ H+ + Tetrahydrofolate + N-Formyl-GAR  (cytosol)
   Genes: gvg:HMPREF0421_20872

35. Phosphoribosylformylglycinamidine Synthase, EC 6.3.5.3
   N-Formyl-GAR + H2O + ATP + L-Glutamine → ADP + Phosphate + L-Glutamate + H+ + 5'-Phosphoribosylformylglycinamidine  (cytosol)
   Genes: gvg:HMPREF0421_20874

36. Phosphoribosylformylglycinamidine Cyclo-Ligase, EC 6.3.3.1
   5'-Phosphoribosylformylglycinamidine + ATP ⇌ ADP + Phosphate + H+ + AIR  (cytosol)
   Genes: clt:CM240_2724 or gvh:HMPREF9231_0692

37. 5-Amino-1-(5-Phospho-D-Ribosyl)Imidazole:Carbon-Dioxide Ligase (Adp-Forming), EC 6.3.4.18
   H2CO3 + ATP + AIR → 5-phosphoribosyl-5-carboxyaminoimidazole + ADP + Phosphate + 2 H+  (cytosol)
   Genes: gvg:HMPREF0421_20882

38. IMP 1,2-hydrolase (decyclizing), EC 2.1.2.3, 3.5.4.10
   FAICAR → H2O + IMP  (cytosol)
   Genes: gvg:HMPREF0421_20852

39. N-Ribosyladenine Ribohydrolase, EC 3.2.2.1, 3.2.2.7
   H2O + Adenosine ⇌ Adenine + beta-D-Ribofuranose  (cytosol)
   Genes: gvg:HMPREF0421_21146 or gvh:HMPREF9231_1032 or gvg:HMPREF0421_20900

40. ADENPRIBOSYLTRAN-RXN, EC 2.4.2.7, 2.4.2.8
   PRPP + Adenine → PPi + AMP + H+  (cytosol)
   Genes: gvg:HMPREF0421_20854 or syf:Synpcc7942_2454 or gvg:HMPREF0421_20441

41. Amp Phosphoribohydrolase, EC 3.2.2.4
   H2O + AMP ⇌ alpha-D-Ribose 5-phosphate + Adenine  (cytosol)
   Genes: prag:EKN56_03970

42. Inosine 5'-triphosphate pyrophosphohydrolase, EC 3.6.1.-, 3.6.1.19, 3.6.1.8
   ITP + H2O → IMP + PPi + 2 H+  (cytosol)
   Genes: htq:FRZ44_51300 or cst:CLOST_0588 or gvg:HMPREF0421_20398

43. 5'-Nucleotidase, EC 3.1.3.5
   H2O + AMP → Adenosine + Phosphate  (cytosol)
   Genes: bih:BIP78_1623

44. 2'-Deoxyadenosine 5'-monophosphate phosphohydrolase, EC 3.1.3.5
   dAMP + H2O → Deoxyadenosine + Phosphate  (cytosol)
   Genes: bih:BIP78_1623

45. Gtp Diphosphokinase, EC 2.7.6.5
   ATP + GTP ⇌ Guanosine 5'-triphosphate,3'-diphosphate + AMP + 2 H+  (cytosol)
   Genes: gvg:HMPREF0421_21112 or gvg:HMPREF0421_20625

46. Guanosine-5'-Triphosphate,3'-Diphosphate Pyrophosphatase, EC 3.6.1.11, 3.6.1.40
   H2O + Guanosine 5'-triphosphate,3'-diphosphate → Phosphate + H+ + Guanosine 3',5'-bis(diphosphate)  (cytosol)
   Genes: gvg:HMPREF0421_20721

47. Guanosine-3',5'-bis(diphosphate) 3'-pyrophosphohydrolase, EC 3.1.7.2
   Guanosine 3',5'-bis(diphosphate) + H2O → PPi + GDP  (cytosol)
   Genes: gvg:HMPREF0421_20625

48. Adenylate Cyclase, Nucleus, EC 4.6.1.1
   ATP → cAMP + PPi + H+  (cytosol)
   Genes: teh:GKE56_07695 or arp:NIES39_A07050 or ter:Tery_3412 or aba:Acid345_2395

49. Guanylate Cyclase, Nucleus, EC 4.6.1.1, 4.6.1.2
   GTP → cGMP + PPi + H+  (cytosol)
   Genes: teh:GKE56_07695 or arp:NIES39_A07050 or ter:Tery_3412 or aba:Acid345_2395

50. Polyribonucleotide:Phosphate Guanylyltransferase, EC 2.7.7.8
   Phosphate → GDP  (cytosol)
   Genes: gvg:HMPREF0421_20335

51. Polyribonucleotide:Phosphate Adenylyltransferase, EC 2.7.7.8
   Phosphate → ADP  (cytosol)
   Genes: gvg:HMPREF0421_20335

52. Phosphoribosylaminoimidazole-Succinocarboxamide Synthetase, EC 6.3.2.6
   5'-Phosphoribosyl-4-carboxy-5-aminoimidazole + ATP + L-Aspartate → SAICAR + ADP + Phosphate + 2 H+  (cytosol)
   Genes: gvg:HMPREF0421_20873

53. AMP polynucleotidylexotransferase, EC 2.7.7.19, 2.7.7.48, 2.7.7.6
   PPi → ATP  (cytosol)
   Genes: gvg:HMPREF0421_21258 or gvh:HMPREF9231_0803 or gvg:HMPREF0421_21209 or gvg:HMPREF0421_21208

54. Gtp:Rna Guanylyltransferase (Dna-Directed), EC 2.7.7.48, 2.7.7.6
   PPi → GTP  (cytosol)
   Genes: gvg:HMPREF0421_21258 or gvh:HMPREF9231_0803 or gvg:HMPREF0421_21209 or gvg:HMPREF0421_21208

55. 1-(5'-Phosphoribosyl)-5-Amino-4-Imidazolecarboxamide:Pyrophosphate Phosphoribosyltransferase, EC 2.4.2.7
   5-Amino-4-imidazolecarboxyamide + PRPP → AICAR + PPi + H+  (cytosol)
   Genes: gvg:HMPREF0421_20854 or syf:Synpcc7942_2454

56. APS:ATP adenylyltransferase, EC 2.7.7.53
   ATP + APS → AppppA + Sulfate + H+  (cytosol)
   Genes: cef:CE0265

57. P1,P4-Bis(5'-Adenosyl)-Tetraphosphate Adenylohydrolase, EC 3.6.1.17, 3.6.1.61
   H2O + AppppA ⇌ ATP + AMP + H+  (cytosol)
   Genes: pas:Pars_2202

58. ADP:ATP adenylyltransferase, EC 2.7.7.53
   ATP + ADP → Phosphate + H+ + AppppA  (cytosol)
   Genes: cef:CE0265

59. Glutamine Ribosylpyrophosphate 5-Phosphate Amidotransferase, EC 2.4.2.14
   H2O + L-Glutamine + PRPP → 5-Phosphoribosylamine + PPi + L-Glutamate + H+  (cytosol)
   Genes: gvg:HMPREF0421_20875

60. Phosphoribosylglycinamide Synthetase, EC 6.3.4.13
   ATP + Glycine + 5-Phosphoribosylamine → ADP + Phosphate + H+ + GAR  (cytosol)
   Genes: gvg:HMPREF0421_20877

61. 3.6.4.9-RXN, EC 3.6.1.15, 3.6.1.3, 3.6.1.5
   H2O + ATP → ADP + Phosphate + H+  (cytosol)
   Genes: cmq:B840_02390 or cben:EG339_12470 or cki:Calkr_2296

62. 5-carboxyamino-1-(5-phospho-D-ribosyl)imidazole carboxymutase, EC 5.4.99.18
   5'-Phosphoribosyl-4-carboxy-5-aminoimidazole → H+ + 5-phosphoribosyl-5-carboxyaminoimidazole  (cytosol)
   Genes: gvg:HMPREF0421_20883

63. Adenylokinase, EC 2.7.4.3
   ATP + AMP + H+ ⇌ 2 ADP  (cytosol)
   Genes: gvg:HMPREF0421_21262

64. P1,P4-Bis(5'-nucleosyl)-tetraphosphate nucleotidohydrolase, EC 3.6.1.17
   XppppX + H2O → H+ + XMP + XTP  (cytosol)
   Genes: pas:Pars_2202

65. XTP pyrophosphohydrolase, EC 3.6.1.-, 3.6.1.19, 3.6.1.66
   XTP + H2O → XMP + PPi + 2 H+  (cytosol)
   Genes: htq:FRZ44_51300 or cst:CLOST_0588 or gvg:HMPREF0421_20398

66. Bis(5'-Nucleosyl)-Tetraphosphatase (Asymmetrical), EC 3.6.1.17
   GppppG + H2O → GTP + H+ + GMP  (cytosol)
   Genes: pas:Pars_2202

67. Adp-Ribose Pyrophosphatase, EC 3.6.1.-, 3.6.1.13, 3.6.1.21
   ADPribose + H2O → AMP + 2 H+ + ribose-5-phosphate  (cytosol)
   Genes: abf:AMK58_07700

Genes: gvg:HMPREF0421_20882, rpe:RPE_1761, abq:ABAZ39_06030, gak:X907_0578, azt:TSH58p_03810, gvg:HMPREF0421_20736, gvg:HMPREF0421_20270, brm:Bmur_2247, gvg:HMPREF0421_20519, hho:HydHO_0530, gvg:HMPREF0421_20044, sti:Sthe_0940, gvg:HMPREF0421_20779, sphd:HY78_02190, gvg:HMPREF0421_21184, gvg:HMPREF0421_20562, gvg:HMPREF0421_20127, htq:FRZ44_51300, cst:CLOST_0588, gvg:HMPREF0421_20398, bih:BIP78_1623, gvg:HMPREF0421_20803, gvg:HMPREF0421_20943, clt:CM240_2724, gvh:HMPREF9231_0692, gvg:HMPREF0421_21112, gvg:HMPREF0421_20625, teh:GKE56_07695, arp:NIES39_A07050, ter:Tery_3412, aba:Acid345_2395, gvg:HMPREF0421_20335, gvg:HMPREF0421_20910, gvg:HMPREF0421_20873, gvg:HMPREF0421_21146, gvh:HMPREF9231_1032, gvg:HMPREF0421_20900, gvg:HMPREF0421_21258, gvh:HMPREF9231_0803, gvg:HMPREF0421_21209, gvg:HMPREF0421_21208, gvg:HMPREF0421_20854, syf:Synpcc7942_2454, gvg:HMPREF0421_20441, gvh:HMPREF9231_0433, gvg:HMPREF0421_21333, gvg:HMPREF0421_21332, mev:Metev_0772, gvg:HMPREF0421_20760, cef:CE0265, gvg:HMPREF0421_20874, gvg:HMPREF0421_20875, gvg:HMPREF0421_20872, cmq:B840_02390, cben:EG339_12470, cki:Calkr_2296, gvg:HMPREF0421_20055, gvg:HMPREF0421_20644, gvg:HMPREF0421_20883, gvg:HMPREF0421_20976, gvg:HMPREF0421_20721, gvg:HMPREF0421_20578, gvg:HMPREF0421_21262, prag:EKN56_03970, pas:Pars_2202, abf:AMK58_07700, gvg:HMPREF0421_20877, gvg:HMPREF0421_20852